One subsystem of Th17_SpecificModel_matlab (HelikarLab/COMO), a genome-scale metabolic model of Homo sapiens: 12 reactions and 11 genes.

reaction | equation | compartment | EC | gene rule | PMID
Glutamine synthetase | ATP + L-Glutamate + Ammonium => ADP + L-Glutamine + H+ + Orthophosphate | cytoplasm | 6.3.1.2 | GLUL or LGSN | -
Glutaminase (mitochondrial) | L-Glutamine + H2O => L-Glutamate + Ammonium | mitochondrion | 3.5.1.2 | GLS or GLS2 | -
4-aminobutyrate transaminase, reversible (mitochondrial) | 4-Aminobutanoate + 2-Oxoglutarate <=> L-Glutamate + Succinic Semialdehyde | mitochondrion | 2.6.19.4 | ABAT | -
GLUDxm | L-Glutamate + H2O + NAD+ <=> 2-Oxoglutarate + H+ + NADH + Ammonium | mitochondrion | 1.4.1.3 | GLUD2 or GLUD1 | -
Glutamate dehydrogenase (NADP), mitochondrial | L-Glutamate + H2O + NADP+ <=> 2-Oxoglutarate + H+ + NADPH + Ammonium | mitochondrion | 1.4.1.4 | GLUD2 or GLUD1 | -
Formation of 4-Hydroxy-Butyrate | H+ + NADH + Succinic Semialdehyde => 4-Hydroxy-Butyrate + NAD+ | mitochondrion | 2.3.1.9 | - | -
r0178 | H2O + NAD+ + Succinic Semialdehyde <=> 2 H+ + NADH + Succinate | mitochondrion | 1.2.1.24 | ALDH5A1 | -
Succinate-semialdehyde:NADP+ oxidoreductase Glutamate metabolism / Tyrosine metabolism / Butanoate metabolism EC:1.2.1.16 | H2O + NADP+ + Succinic Semialdehyde => 2 H+ + NADPH + Succinate | mitochondrion | 1.2.1.16 | - | -
GTHO | Glutathione Disulfide (Oxidized Glutathione) + H+ + NADPH => 2 Reduced Glutathione + NADP+ | cytoplasm | 1.8.1.7 | GSR | -
Glutathione oxidoreductase | Glutathione Disulfide (Oxidized Glutathione) + H+ + NADPH => 2 Reduced Glutathione + NADP+ | mitochondrion | 1.8.1.7 | GSR | -
HMR_3831 | L-Aspartate => Fumarate + Ammonium | cytoplasm | 4.3.1.1 | FH | -
1 pyrroline 5 carboxylate dehydrogenase  mitochondrial | 1-Pyrroline-5-Carboxylate + 2 H2O + NAD+ => L-Glutamate + H+ + NADH | mitochondrion | 1.5.1.12 | ALDH4A1 | -

Genes: ABAT, GLUL, LGSN, GLUD2, GLUD1, GLS, GLS2, GSR, FH, ALDH4A1, ALDH5A1

Subsystem: Glutamate metabolism